One subsystem of 2702.101 (emmamglass/Gardnerella_Pangenome), a genome-scale metabolic model of Gardnerella vaginalis: 3 reactions and 3 genes.
The model file names no subsystems; reactions are grouped by the subsystem or pathway that their identifiers have in BiGG, VMH, KEGG or MetaCyc, so a group may be only a fragment of its pathway.
Gene identifiers with a prefix, such as dto:TOL2_C19160, appear to be sequence matches in KEGG and can belong to other species.

1. Acetyl-CoA:aralkylamine N-acetyltransferase, EC 2.3.1.87
   Serotonin + Acetyl-CoA → N-Acetylserotonin + CoA + H+  (cytosol)
   Genes: dto:TOL2_C19160

2. L-Tryptophan:oxygen 2-oxidoreductase(decarboxylating), EC 1.13.12.3
   O2 + L-Tryptophan → Indole-3-acetamide + H2O + CO2  (cytosol)

3. Indole Acetamide Hydrolase, EC 3.5.1.4
   Indole-3-acetamide + H2O → Indoleacetate + NH3  (cytosol)
   Genes: lagg:B0E33_10030 or vei:Veis_0353

Genes: lagg:B0E33_10030, vei:Veis_0353, dto:TOL2_C19160

Subsystem: Tryptophan metabolism